Inorganic Ion Transport and Metabolism in an organism or community that the file does not name
Subsystem of target_model_Cluster16_nrps (kaist-sbml/gem), a genome-scale metabolic model of an organism or community that the file does not name. It holds 44 reactions and 130 genes.

reaction | equation | compartment | EC | gene rule | PMID
arsenate reductase | 2 mycothiol (reduced) + arsenate => H2O + arsenite + mycothiol (oxidized - dimer) | cytoplasm | 1.20.4.1 | XNR_RS23080 | -
calcium (Ca+2) transport in/out via proton antiport | Calcium [cytoplasm] + H+ [extracellular] <=> H+ [cytoplasm] + Calcium [extracellular] | several | - | SCO1962 | -
Cadmium (Cd+2) ABC transporter | Cadmium [cytoplasm] + H2O [cytoplasm] + ATP [cytoplasm] => Cadmium [extracellular] + H+ [cytoplasm] + Phosphate [cytoplasm] + ADP [cytoplasm] | several | - | XNR_RS04395 or XNR_RS20945 or XNR_RS01605 | -
cadmium (Cd+2) transport in/out via proton antiport | Cadmium [cytoplasm] + H+ [extracellular] <=> Cadmium [extracellular] + H+ [cytoplasm] | several | - | XNR_RS09460 or XNR_RS20875 or XNR_RS09460 or XNR_RS20875 | -
chloride transport out via proton antiport (2:1) | 2 Chloride [extracellular] + H+ [cytoplasm] => 2 Chloride [cytoplasm] + H+ [extracellular] | several | - | SCO5964 or SCO6320 | -
ferricoelichelin transport via ABC system | H2O [cytoplasm] + Ferricoelichelin [extracellular] + ATP [cytoplasm] => Ferricoelichelin [cytoplasm] + H+ [cytoplasm] + Phosphate [cytoplasm] + ADP [cytoplasm] | several | - | (XNR_RS15660 and XNR_RS02215 and XNR_RS03415 and XNR_RS28615 and XNR_RS22840 and XNR_RS04200 and XNR_RS15635 and XNR_RS12945 and XNR_RS00665 and XNR_RS02230 and XNR_RS11590 and XNR_RS02570 and XNR_RS15630 and XNR_RS22845 and XNR_RS02225 and XNR_RS04205 and XNR_RS11595 and XNR_RS02575 and XNR_RS02220 and XNR_RS22845 and XNR_RS04210 and XNR_RS02580 and XNR_RS15625 and XNR_RS11600) or (XNR_RS15630 and XNR_RS03410 and XNR_RS12950 and XNR_RS00655 and XNR_RS02220 and XNR_RS22845 and XNR_RS11595 and XNR_RS11600 and XNR_RS00660 and XNR_RS03415 and XNR_RS28615 and XNR_RS04200 and XNR_RS15635 and XNR_RS12945 and XNR_RS00665 and XNR_RS02230 and XNR_RS11590 and XNR_RS02570) | -
coelichelin secretion | Coelichelin (unloaded) [cytoplasm] + H+ [extracellular] => H+ [cytoplasm] + Coelichelin (unloaded) [extracellular] | several | - | XNR_RS20920 and XNR_RS00850 and XNR_RS00830 and XNR_RS22155 and XNR_RS02560 and XNR_RS28645 and XNR_RS28640 and XNR_RS20920 and XNR_RS06875 and XNR_RS27915 and XNR_RS00855 and XNR_RS14555 and XNR_RS01720 and XNR_RS22160 | -
iron (III) transport via ABC system | Fe3+ [extracellular] + H2O [cytoplasm] + ATP [cytoplasm] => Fe3+ [cytoplasm] + H+ [cytoplasm] + Phosphate [cytoplasm] + ADP [cytoplasm] | several | 3.6.3.30 | XNR_RS05360 and XNR_RS17050 and XNR_RS28810 and XNR_RS25170 and XNR_RS05735 and XNR_RS26215 and XNR_RS12665 and XNR_RS19240 and XNR_RS07650 and XNR_RS08395 and XNR_RS08950 and XNR_RS01170 and XNR_RS05920 and XNR_RS12035 and XNR_RS25830 and XNR_RS20410 and XNR_RS04845 and XNR_RS03540 and XNR_RS05840 and XNR_RS09900 and XNR_RS04630 and XNR_RS19965 and XNR_RS08420 and XNR_RS02475 and XNR_RS08600 and XNR_RS06865 and SCO5924 and SCO5925 | -
ferrioxamine B transport via ABC system | H2O [cytoplasm] + Ferrioxamine B [extracellular] + ATP [cytoplasm] => H+ [cytoplasm] + Ferrioxamine B [cytoplasm] + ADP [cytoplasm] + Phosphate [cytoplasm] | several | - | (XNR_RS15630 and XNR_RS03410 and XNR_RS12950 and XNR_RS00655 and XNR_RS02220 and XNR_RS22845 and XNR_RS11595 and XNR_RS11600 and XNR_RS00660 and XNR_RS03415 and XNR_RS28615 and XNR_RS04200 and XNR_RS15635 and XNR_RS12945 and XNR_RS00665 and XNR_RS02230 and XNR_RS11590 and XNR_RS02570) or SCO2780 | -
ferrioxamine E transport via ABC system | Ferrioxamine E [extracellular] + ATP [cytoplasm] + H2O [cytoplasm] => H+ [cytoplasm] + Phosphate [cytoplasm] + Ferrioxamine E [cytoplasm] + ADP [cytoplasm] | several | - | SCO2780 | -
magnesium (+2) transport in via diffusion | magnesium [extracellular] => magnesium [cytoplasm] | several | - | XNR_RS25575 or XNR_RS08165 | -
Magnesium (Mg+2) ABC transporter  (uptake) | magnesium [extracellular] + H2O [cytoplasm] + ATP [cytoplasm] => magnesium [cytoplasm] + H+ [cytoplasm] + Phosphate [cytoplasm] + ADP [cytoplasm] | several | - | XNR_RS11505 or XNR_RS13015 or XNR_RS00560 | -
manganese (Mn+2) transport out via proton antiport | Mn2+ [cytoplasm] + H+ [extracellular] => Mn2+ [extracellular] + H+ [cytoplasm] | several | - | XNR_RS09460 or XNR_RS20875 or XNR_RS09460 or XNR_RS20875 | -
molybdate transport via ABC system | H2O [cytoplasm] + ATP [cytoplasm] + Molybdate [extracellular] => H+ [cytoplasm] + Phosphate [cytoplasm] + Molybdate [cytoplasm] + ADP [cytoplasm] | several | 3.6.3.29 | XNR_RS15350 and XNR_RS15355 and XNR_RS05360 and XNR_RS17050 and XNR_RS12665 and XNR_RS19240 and XNR_RS07650 and XNR_RS08950 and XNR_RS05920 and XNR_RS25830 and XNR_RS05840 and XNR_RS02475 and XNR_RS15355 and XNR_RS08600 | -
sodium transport out via proton antiport | Sodium [cytoplasm] + H+ [extracellular] => Sodium [extracellular] + H+ [cytoplasm] | several | - | SCO1962 | -
sodium proton antiporter (H:NA is 2) | Sodium [cytoplasm] + 2 H+ [extracellular] => Sodium [extracellular] + 2 H+ [cytoplasm] | several | - | XNR_RS13485 or XNR_RS13485 | -
ammonia reversible transport | Ammonium [extracellular] <=> Ammonium [cytoplasm] | several | - | XNR_RS06075 | -
NO transport (diffusion) | Nitric oxide [extracellular] <=> Nitric oxide [cytoplasm] | several | - | none (spontaneous) | -
o2 transport via diffusion | O2 [extracellular] <=> O2 [cytoplasm] | several | - | none (spontaneous) | -
phosphate reversible transport via symport | H+ [extracellular] + Phosphate [extracellular] <=> H+ [cytoplasm] + Phosphate [cytoplasm] | several | - | XNR_RS24640 or XNR_RS16105 | -
phosphate transport via ABC system (uptake) | H2O [cytoplasm] + ATP [cytoplasm] + Phosphate [extracellular] => ADP [cytoplasm] + H+ [cytoplasm] + 2 Phosphate [cytoplasm] | several | - | (XNR_RS05360 and XNR_RS17050 and XNR_RS07650 and XNR_RS05840 and XNR_RS02475 and XNR_RS16110 and XNR_RS08600 and XNR_RS16115 and XNR_RS16120 and XNR_RS16125) or SCO2428 or (XNR_RS16110 and XNR_RS16120 and SCO6816) | -
sulfate transport in via proton symport | Sulfate [extracellular] + H+ [extracellular] => H+ [cytoplasm] + Sulfate [cytoplasm] | several | - | XNR_RS17580 | -
sulfate transport via ABC system | H2O [cytoplasm] + Sulfate [extracellular] + ATP [cytoplasm] => ADP [cytoplasm] + H+ [cytoplasm] + Phosphate [cytoplasm] + Sulfate [cytoplasm] | several | 3.6.3.25 | XNR_RS15350 and XNR_RS15355 and XNR_RS05360 and XNR_RS17050 and XNR_RS12665 and XNR_RS19240 and XNR_RS07650 and XNR_RS08950 and XNR_RS05920 and XNR_RS25830 and XNR_RS05840 and XNR_RS02475 and XNR_RS15355 and XNR_RS08600 | -
tungstate transport via ABC system | H2O [cytoplasm] + ATP [cytoplasm] + tungstate [extracellular] => tungstate [cytoplasm] + H+ [cytoplasm] + Phosphate [cytoplasm] + ADP [cytoplasm] | several | - | XNR_RS15350 and XNR_RS15355 and XNR_RS05360 and XNR_RS17050 and XNR_RS12665 and XNR_RS19240 and XNR_RS07650 and XNR_RS08950 and XNR_RS05920 and XNR_RS25830 and XNR_RS05840 and XNR_RS02475 and XNR_RS15355 and XNR_RS08600 | -
cobalt transport in via permease (no H+) | Co2+ [extracellular] => Co2+ [cytoplasm] | several | - | XNR_RS25575 or XNR_RS08165 | -
cobalt (Co+2) transport out via proton antiport | Co2+ [cytoplasm] + H+ [extracellular] => Co2+ [extracellular] + H+ [cytoplasm] | several | - | XNR_RS09460 or XNR_RS20875 or XNR_RS09460 or XNR_RS20875 | -
Copper (Cu +1) ABC transporter | H2O [cytoplasm] + Cu+ [cytoplasm] + ATP [cytoplasm] => H+ [cytoplasm] + Phosphate [cytoplasm] + Cu+ [extracellular] + ADP [cytoplasm] | several | - | XNR_RS06760 or XNR_RS04395 or XNR_RS20945 or XNR_RS01605 | -
copper transport in via proton antiport | Cu+ [extracellular] + H+ [cytoplasm] => Cu+ [cytoplasm] + H+ [extracellular] | several | - | - | -
Cuprous Oxidase (Cu+1) | 4 H+ + O2 + 4 Cu+ => 4 Cu2+ + 2 H2O | cytoplasm | - | SCO3439 and SCO3440 and XNR_RS01575 | -
Copper (Cu+2) ABC transporter | Cu2+ [cytoplasm] + H2O [cytoplasm] + ATP [cytoplasm] => ADP [cytoplasm] + H+ [cytoplasm] + Phosphate [cytoplasm] + Cu2+ [extracellular] | several | - | XNR_RS04395 or XNR_RS20945 or XNR_RS01605 | -
copper transport in via permease (no H+) | Cu2+ [extracellular] => Cu2+ [cytoplasm] | several | - | - | -
iron (II) transport in via proton symport | H+ [extracellular] + Fe2+ [extracellular] => Fe2+ [cytoplasm] + H+ [cytoplasm] | several | - | XNR_RS20245 | -
iron (Fe+2) transport out via proton antiport | Fe2+ [cytoplasm] + H+ [extracellular] => Fe2+ [extracellular] + H+ [cytoplasm] | several | - | XNR_RS09460 or XNR_RS20875 or XNR_RS09460 or XNR_RS20875 | -
ferroxidase | 4 Fe2+ + 4 H+ + O2 => 2 H2O + 4 Fe3+ | cytoplasm | 1.16.3.1 | SCO3439 and SCO3440 and XNR_RS01575 | -
Potassium ABC transporter | H2O [cytoplasm] + ATP [cytoplasm] + potassium [extracellular] => potassium [cytoplasm] + H+ [cytoplasm] + Phosphate [cytoplasm] + ADP [cytoplasm] | several | 3.6.3.10, 3.6.3.12 | XNR_RS06765 and XNR_RS01610 and XNR_RS06760 and XNR_RS04395 and XNR_RS01615 and XNR_RS06755 | -
potassium transport out via proton antiport | H+ [extracellular] + potassium [cytoplasm] => potassium [extracellular] + H+ [cytoplasm] | several | - | SCO1962 | -
potassium transport in via proton symport | H+ [extracellular] + potassium [extracellular] => H+ [cytoplasm] + potassium [cytoplasm] | several | - | XNR_RS15170 | -
nickel (+2) transport in via permease (no H+) | nickel [extracellular] => nickel [cytoplasm] | several | - | XNR_RS25575 or XNR_RS08165 | -
nickle (Ni+2) transport out via proton antiport | nickel [cytoplasm] + H+ [extracellular] => H+ [cytoplasm] + nickel [extracellular] | several | - | XNR_RS09460 or XNR_RS20875 or XNR_RS09460 or XNR_RS20875 | -
nickel transport via ABC system (uptake) | H2O [cytoplasm] + ATP [cytoplasm] + nickel [extracellular] => nickel [cytoplasm] + H+ [cytoplasm] + Phosphate [cytoplasm] + ADP [cytoplasm] | several | - | (XNR_RS28845 and XNR_RS28850 and XNR_RS08435 and XNR_RS06700 and XNR_RS05745 and XNR_RS05630 and XNR_RS05635 and XNR_RS28855 and XNR_RS08395 and XNR_RS08400 and XNR_RS04235 and XNR_RS08420 and XNR_RS08425 and XNR_RS28860 and XNR_RS06690 and XNR_RS05640 and XNR_RS05645) or XNR_RS11505 or XNR_RS13015 or XNR_RS00560 | -
nitrite transport in via proton symport, reversible | Nitrite [extracellular] + H+ [extracellular] <=> Nitrite [cytoplasm] + H+ [cytoplasm] | several | - | SCO2959 or SCO0213 | -
nitrate transport in via nitrite antiport | Nitrite [cytoplasm] + Nitrate [extracellular] => Nitrite [extracellular] + Nitrate [cytoplasm] | several | - | SCO2959 or SCO0213 | -
zinc (Zn+2) transport out via proton antiport | Zinc [cytoplasm] + H+ [extracellular] => Zinc [extracellular] + H+ [cytoplasm] | several | - | XNR_RS09460 or XNR_RS20875 or XNR_RS09460 or XNR_RS20875 | -
zinc (Zn+2) transport via ABC system | H2O [cytoplasm] + Zinc [extracellular] + ATP [cytoplasm] => Zinc [cytoplasm] + H+ [cytoplasm] + Phosphate [cytoplasm] + ADP [cytoplasm] | several | 3.6.3.5 | (XNR_RS28460 and XNR_RS28470 and XNR_RS28475 and XNR_RS28615 and XNR_RS03920 and XNR_RS04200 and XNR_RS15635 and XNR_RS00665 and XNR_RS02230) or (XNR_RS21880 and XNR_RS21875 and XNR_RS28615 and XNR_RS21870) | -